# Cardiolipin Biosynthesis CL(i-13:0/16:0/a-17:0/i-18:0) (SMP0235525)

Organism: Homo sapiens
Category: Metabolite Pathway / Metabolic

## Reactions among these elements
1. Dihydroxyacetone phosphate + NADH => Glycerol 3-phosphate + NAD; catalyst: Glycerol-3-phosphate dehydrogenase [NAD(+)], cytoplasmic (GPD1)
2. Isotridecanoyl-CoA + Glycerol 3-phosphate => Coenzyme A + LysoPA(i-13:0/0:0); catalyst: Glycerol-3-phosphate acyltransferase (GPAM)

## Proteins
Glycerol-3-phosphate dehydrogenase [NAD(+)], cytoplasmic (GPD1, P21695); 1-Acyl-sn-glycerol-3-phosphate acyltransferase epsilon (AGPAT5, Q9NUQ2); Phosphatidate cytidylyltransferase 2 (CDS2, O95674); CDP-diacylglycerol--glycerol-3-phosphate 3-phosphatidyltransferase, mitochondrial (PGS1, Q32NB8); Phosphatidylglycerophosphatase and protein-tyrosine phosphatase 1 (PTPMT1, Q8WUK0); Cardiolipin synthase (CRLS1, Q9UJA2); Glycerol-3-phosphate acyltransferase

## Genes in the diagram
GPAM

## Metabolites
CDP-DG(a-17:0/i-18:0); Coenzyme A; Cytidine monophosphate; Cytidine triphosphate; Dihydroxyacetone phosphate; Glycerol 3-phosphate; Hydrogen Ion; Isotridecanoyl-CoA; LysoPA(i-13:0/0:0); NAD; NADH; PG(16:0/16:0); Phosphate; Pyrophosphate; Water

## Description
Cardiolipin (CL) is an important component of the inner mitochondrial membrane where it constitutes about 20% of the total lipid composition. It is essential for the optimal function of numerous enzymes that are involved in mitochondrial energy metabolism (Wikipedia). Cardiolipin biosynthesis occurs mainly in the mitochondria, but there also exists an alternative synthesis route for CDP-diacylglycerol that takes place in the endoplasmic reticulum. This second route may supplement this pathway. All membrane-localized enzymes are coloured dark green in the image. First, dihydroxyacetone phosphate (or glycerone phosphate) from glycolysis is used by the cytosolic enzyme glycerol-3-phosphate dehydrogenase [NAD(+)] to synthesize sn-glycerol 3-phosphate. Second, the mitochondrial outer membrane enzyme glycerol-3-phosphate acyltransferase esterifies an acyl-group to the sn-1 position of sn-glycerol 3-phosphate to form 1-acyl-sn-glycerol 3-phosphate (lysophosphatidic acid or LPA). Third, the enzyme 1-acyl-sn-glycerol-3-phosphate acyltransferase converts LPA into phosphatidic acid (PA or 1,2-diacyl-sn-glycerol 3-phosphate) by esterifying an acyl-group to the sn-2 position of the glycerol backbone. PA is then transferred to the inner mitochondrial membrane to continue cardiolipin synthesis. Fourth, magnesium-dependent phosphatidate cytidylyltransferase catalyzes the conversion of PA into CDP-diacylglycerol. Fifth, CDP-diacylglycerol--glycerol-3-phosphate 3-phosphatidyltransferase synthesizes phosphatidylglycerophosphate (PGP). Sixth, phosphatidylglycerophosphatase and protein-tyrosine phosphatase dephosphorylates PGP to form phosphatidylglycerol (PG). Last, cardiolipin synthase catalyzes the synthesis of cardiolipin by transferring a phosphatidyl group from a second CDP-diacylglycerol to PG. It requires a divalent metal cation cofactor.

## References
PMID 16678169, PMID 21173190, PMID 22409430, PMID 16460752, PMID 24549054, PMID 7772607, PMID 14702039, PMID 17974005